De Novo Triacylglycerol Biosynthesis TG(18:1(9Z)/20:4(8Z,11Z,14Z,17Z)/22:1(13Z)) (SMP0066563, PW067573)

Organism: Mus musculus
Category: Metabolic

Reactions and transport:
1. NADH + Dihydroxyacetone phosphate + Hydrogen Ion => NAD + Glycerol 3-phosphate; enzyme: Glycerol-3-phosphate dehydrogenase [NAD(+)], cytoplasmic (Gpd1)
2. Oleoyl-CoA + Glycerol 3-phosphate => Coenzyme A + LPA(18:1(9Z)/0:0); enzyme: Glycerol-3-phosphate acyltransferase 1, mitochondrial (Gpam)
3. Transport: LPA(18:1(9Z)/0:0) [Mitochondrial Outer Membrane] => LPA(18:1(9Z)/0:0) [Endoplasmic Reticulum Membrane]
4. LPA(18:1(9Z)/0:0) + Eicosatetraenoyl-CoA => Coenzyme A + PA(18:1(9Z)/20:4(8Z,11Z,14Z,17Z)); enzyme: 1-acyl-sn-glycerol-3-phosphate acyltransferase beta (Agpat2)
5. Water + PA(18:1(9Z)/20:4(8Z,11Z,14Z,17Z)) => DG(18:1(9Z)/20:4(8Z,11Z,14Z,17Z)/0:0) + Phosphate; enzyme: Phosphatidate phosphatase LPIN1 (Lpin1)
6. DG(18:1(9Z)/20:4(8Z,11Z,14Z,17Z)/0:0) + Erucoyl-CoA => Coenzyme A + TG(18:1(9Z)/20:4(8Z,11Z,14Z,17Z)/22:1(13Z)); enzyme: Diacylglycerol O-acyltransferase 1 (Dgat1)

Linked pathways:
Glycolysis via Dihydroxyacetone phosphate

Proteins:
Diacylglycerol O-acyltransferase 1 (Dgat1, Q9Z2A7); Glycerol-3-phosphate acyltransferase 1, mitochondrial (Gpam, Q61586); Phosphatidate phosphatase LPIN1 (Lpin1, Q91ZP3); 1-acyl-sn-glycerol-3-phosphate acyltransferase beta (Agpat2, Q8K3K7); Glycerol-3-phosphate dehydrogenase [NAD(+)], cytoplasmic (Gpd1, P13707)

Metabolites:
Coenzyme A; DG(18:1(9Z)/20:4(8Z,11Z,14Z,17Z)/0:0); Dihydroxyacetone phosphate; Eicosatetraenoyl-CoA; Erucoyl-CoA; Glycerol 3-phosphate; Hydrogen Ion; LPA(18:1(9Z)/0:0); NAD; NADH; Oleoyl-CoA; PA(18:1(9Z)/20:4(8Z,11Z,14Z,17Z)); Phosphate; TG(18:1(9Z)/20:4(8Z,11Z,14Z,17Z)/22:1(13Z)); Water

Summary:
A triglyceride (TG, triacylglycerol, TAG, or triacylglyceride) is an ester derived from glycerol and three fatty acids. Triglycerides are the main constituents of body fat in humans and other animals, as well as vegetable fat. They are also present in the blood to enable the bidirectional transference of adipose fat and blood glucose from the liver, and are a major component of human skin oils (Wikipedia). De novo biosynthesis of triglycerides is also known as the phosphatidic acid pathway, and it is mainly associated with the liver and adipose tissue. All membrane-localized enzymes are coloured dark green in the image. First, dihydroxyacetone phosphate (or glycerone phosphate) from glycolysis is used by the cytosolic enzyme glycerol-3-phosphate dehydrogenase [NAD(+)] to synthesize sn-glycerol 3-phosphate. Second, the mitochondrial outer membrane enzyme glycerol-3-phosphate acyltransferase esterifies an acyl-group to the sn-1 position of sn-glycerol 3-phosphate to form 1-acyl-sn-glycerol 3-phosphate (lysophosphatidic acid or LPA). The next three steps are localized to the endoplasmic reticulum membrane. The enzyme 1-acyl-sn-glycerol-3-phosphate acyltransferase converts LPA into phosphatidic acid (1,2-diacyl-sn-glycerol 3-phosphate) by esterifying an acyl-group to the sn-2 position of the glycerol backbone. Next, magnesium-dependent phosphatidate phosphatase catalyzes the conversion of phosphatidic acid into diacylglycerol. Last, the enzyme diacylglycerol O-acyltransferase synthesizes triacylglycerol from diacylglycerol and a fatty acyl-CoA.